One subsystem of Path2Models BMID000000140594, a genome-scale metabolic model of Mycobacterium sp. (strain JDM601): 47 reactions and 57 genes.
The model assigns no subsystems; reactions are grouped by the KEGG pathway of their KEGG reaction, so a group may be only a fragment of its pathway. Arrows are two-way because the pipeline did not curate directions.

1. Acyl-[acyl-carrier-protein],hydrogen-donor:oxygen oxidoreductase, EC 1.14.19.2
   Oleoyl-[acyl-carrier protein] + 2 H2O + an oxidized electron acceptor <-> Octadecanoyl-[acyl-carrier protein] + AH2 + dioxygen  (intracellular)
   Genes: JDM601_0873 or JDM601_1040 or JDM601_3526

2. R07765, EC 1.3.1.93
   H(+) + NADH(2-) + (2E)-Octadecenoyl-[acp] <-> Octadecanoyl-[acyl-carrier protein] + NAD(+)  (intracellular)
   Genes: JDM601_1383

3. R08163, EC 3.1.2.14
   stearate + holo-[acyl-carrier protein] <-> Octadecanoyl-[acyl-carrier protein] + H2O  (intracellular)
   Genes: JDM601_1383

4. Butyryl-[acyl-carrier protein]:malonyl-CoA C-acyltransferase(decarboxylating, oxoacyl- and enoyl-reducing), EC 1.3.1.9, 2.3.1.86
   H(+) + NADH(2-) + But-2-enoyl-[acyl-carrier protein] <-> Butyryl-[acp] + NAD(+)  (intracellular)
   Genes: JDM601_1383

5. butyryl-[acyl-carrier protein]:malonyl-[acyl-carrier-protein] C-acyltransferase (decarboxylating), EC 2.3.1.179, 2.3.1.180, 2.3.1.41, 2.3.1.85, 2.3.1.86
   CO(2) + 3-Oxohexanoyl-[acp] + holo-[acyl-carrier protein] <-> carboxyacetyl-[acyl-carrier protein] + Butyryl-[acp]  (intracellular)
   Genes: JDM601_1383

6. Butyryl-[acyl-carrier protein]:malonyl-CoA C-acyltransferase(decarboxylating, oxoacyl- and enoyl-reducing and thioester-hydrolysing), EC 1.3.1.10
   H(+) + But-2-enoyl-[acyl-carrier protein] + NADPH <-> Butyryl-[acp] + NADP(+)  (intracellular)
   Genes: JDM601_1383

7. R07763, EC 1.1.1.100
   H(+) + 3-Oxostearoyl-[acp] + NADPH <-> 3-Hydroxyoctadecanoyl-[acp] + NADP(+)  (intracellular)
   Genes: JDM601_0225 or JDM601_3410 or JDM601_3633 or JDM601_3715 or JDM601_1383

8. R07764, EC 4.2.1.134
   H2O + (2E)-Octadecenoyl-[acp] <-> 3-Hydroxyoctadecanoyl-[acp]  (intracellular)
   Genes: JDM601_1383

9. (3R)-3-Hydroxypalmitoyl-[acyl-carrier-protein]:NADP+ oxidoreductase, EC 1.1.1.100, 2.3.1.85, 2.3.1.86
   H(+) + 3-oxopalmitoyl-[acyl-carrier protein] + NADPH <-> (3R)-3-Hydroxypalmitoyl-[acyl-carrier protein] + NADP(+)  (intracellular)
   Genes: JDM601_0225 or JDM601_3410 or JDM601_3633 or JDM601_3715 or JDM601_1383

10. (3R)-3-Hydroxypalmitoyl-[acyl-carrier-protein] hydro-lyase, EC 2.3.1.85, 2.3.1.86, 4.2.1.59, 4.2.1.61
   H2O + trans-Hexadec-2-enoyl-[acp] <-> (3R)-3-Hydroxypalmitoyl-[acyl-carrier protein]  (intracellular)
   Genes: JDM601_1383

11. (3R)-3-Hydroxytetradecanoyl-[acyl-carrier-protein]:NADP+ oxidoreductase, EC 1.1.1.100, 2.3.1.85, 2.3.1.86
   H(+) + 3-Oxotetradecanoyl-[acp] + NADPH <-> (3R)-3-Hydroxytetradecanoyl-[acyl-carrier protein] + NADP(+)  (intracellular)
   Genes: JDM601_0225 or JDM601_3410 or JDM601_3633 or JDM601_3715 or JDM601_1383

12. (3R)-3-Hydroxypalmitoyl-[acyl-carrier-protein] hydro-lyase, EC 2.3.1.85, 2.3.1.86, 4.2.1.59, 4.2.1.61
   H2O + trans-Tetradec-2-enoyl-[acp] <-> (3R)-3-Hydroxytetradecanoyl-[acyl-carrier protein]  (intracellular)
   Genes: JDM601_1383

13. (3R)-3-Hydroxydodecanoyl-[acyl-carrier-protein]:NADP+ oxidoreductase, EC 1.1.1.100, 2.3.1.85, 2.3.1.86
   H(+) + 3-Oxododecanoyl-[acp] + NADPH <-> (R)-3-Hydroxydodecanoyl-[acp] + NADP(+)  (intracellular)
   Genes: JDM601_0225 or JDM601_3410 or JDM601_3633 or JDM601_3715 or JDM601_1383

14. (3R)-3-Hydroxybutanoyl-[acyl-carrier-protein] hydro-lyase, EC 2.3.1.85, 2.3.1.86, 4.2.1.58, 4.2.1.59, 4.2.1.60, 4.2.1.61
   H2O + trans-Dodec-2-enoyl-[acp] <-> (R)-3-Hydroxydodecanoyl-[acp]  (intracellular)
   Genes: JDM601_1383

15. (3R)-3-Hydroxydecanoyl-[acyl-carrier-protein]:NADP+ oxidoreductase, EC 1.1.1.100, 2.3.1.85, 2.3.1.86
   H(+) + 3-Oxodecanoyl-[acp] + NADPH <-> (3R)-3-Hydroxydecanoyl-[acyl-carrier protein] + NADP(+)  (intracellular)
   Genes: JDM601_0225 or JDM601_3410 or JDM601_3633 or JDM601_3715 or JDM601_1383

16. (3R)-3-Hydroxybutanoyl-[acyl-carrier-protein] hydro-lyase, EC 2.3.1.85, 2.3.1.86, 4.2.1.58, 4.2.1.59, 4.2.1.60, 4.2.1.61
   H2O + trans-Dec-2-enoyl-[acp] <-> (3R)-3-Hydroxydecanoyl-[acyl-carrier protein]  (intracellular)
   Genes: JDM601_1383

17. (3R)-3-Hydroxyoctanoyl-[acyl-carrier-protein]:NADP+ oxidoreductase, EC 1.1.1.100, 2.3.1.85, 2.3.1.86
   H(+) + 3-Oxooctanoyl-[acp] + NADPH <-> (3R)-3-Hydroxyoctanoyl-[acyl-carrier protein] + NADP(+)  (intracellular)
   Genes: JDM601_0225 or JDM601_3410 or JDM601_3633 or JDM601_3715 or JDM601_1383

18. (3R)-3-Hydroxybutanoyl-[acyl-carrier-protein] hydro-lyase, EC 2.3.1.85, 2.3.1.86, 4.2.1.58, 4.2.1.59, 4.2.1.61
   H2O + trans-Oct-2-enoyl-[acp] <-> (3R)-3-Hydroxyoctanoyl-[acyl-carrier protein]  (intracellular)
   Genes: JDM601_1383

19. (3R)-3-Hydroxyhexanoyl-[acyl-carrier-protein]:NADP+ oxidoreductase, EC 1.1.1.100, 2.3.1.85, 2.3.1.86
   H(+) + 3-Oxohexanoyl-[acp] + NADPH <-> (R)-3-Hydroxyhexanoyl-[acp] + NADP(+)  (intracellular)
   Genes: JDM601_0225 or JDM601_3410 or JDM601_3633 or JDM601_3715 or JDM601_1383

20. (3R)-3-Hydroxybutanoyl-[acyl-carrier-protein] hydro-lyase, EC 2.3.1.85, 2.3.1.86, 4.2.1.58, 4.2.1.59
   H2O + trans-Hex-2-enoyl-[acp] <-> (R)-3-Hydroxyhexanoyl-[acp]  (intracellular)
   Genes: JDM601_1383

21. (3R)-3-Hydroxybutanoyl-[acyl-carrier protein]:NADP+ oxidoreductase, EC 1.1.1.100, 2.3.1.85, 2.3.1.86
   H(+) + acetoacetyl-[acyl-carrier protein] + NADPH <-> NADP(+) + (3R)-3-Hydroxybutanoyl-[acyl-carrier protein]  (intracellular)
   Genes: JDM601_0225 or JDM601_3410 or JDM601_3633 or JDM601_3715 or JDM601_1383

22. (3R)-3-Hydroxybutanoyl-[acyl-carrier-protein] hydro-lyase, EC 4.2.1.58, 4.2.1.59
   H2O + But-2-enoyl-[acyl-carrier protein] <-> (3R)-3-Hydroxybutanoyl-[acyl-carrier protein]  (intracellular)
   Genes: JDM601_1383

23. Hexadecanoyl-[acyl-carrier protein:malonyl-CoA C-acyltransferase(decarboxylating, oxoacyl- and enoyl-reducing and thioester-hydrolysing), EC 1.3.1.10, 2.3.1.85
   H(+) + trans-Hexadec-2-enoyl-[acp] + NADPH <-> NADP(+) + palmitoyl-[acyl-carrier protein]  (intracellular)
   Genes: JDM601_1383

24. R08161, EC 1.14.19.2
   2 H2O + an oxidized electron acceptor + Hexadecenoyl-[acyl-carrier protein] <-> AH2 + dioxygen + palmitoyl-[acyl-carrier protein]  (intracellular)
   Genes: JDM601_0873 or JDM601_1040 or JDM601_3526

25. Hexadecanoyl-[acyl-carrier protein]:malonyl-CoA C-acyltransferase(decarboxylating, oxoacyl- and enoyl-reducing), EC 1.3.1.9, 2.3.1.86
   H(+) + NADH(2-) + trans-Hexadec-2-enoyl-[acp] <-> NAD(+) + palmitoyl-[acyl-carrier protein]  (intracellular)
   Genes: JDM601_1383

26. R07762, EC 2.3.1.179, 2.3.1.199, 2.3.1.41
   CO(2) + 3-Oxostearoyl-[acp] + holo-[acyl-carrier protein] <-> carboxyacetyl-[acyl-carrier protein] + palmitoyl-[acyl-carrier protein]  (intracellular)
   Genes: JDM601_1383

27. Oleoyl-[acyl-carrier protein] hydrolase, EC 2.3.1.85, 3.1.2.14
   H2O + palmitoyl-[acyl-carrier protein] <-> H(+) + palmitate + holo-[acyl-carrier protein]  (intracellular)
   Genes: JDM601_1383

28. Malonyl-CoA:[acyl-carrier-protein] S-malonyltransferase, EC 2.3.1.0, 2.3.1.39, 2.3.1.85, 2.3.1.86
   CoA + carboxyacetyl-[acyl-carrier protein] <-> malonyl-CoA(5-) + holo-[acyl-carrier protein]  (intracellular)
   Genes: JDM601_1652

29. acetyl-CoA:[acyl-carrier-protein] S-acetyltransferase, EC 2.3.1.179, 2.3.1.180, 2.3.1.38, 2.3.1.41, 2.3.1.85, 2.3.1.86
   CoA + acetyl-[acyl-carrier protein] <-> acetyl-CoA(4-) + holo-[acyl-carrier protein]  (intracellular)
   Genes: JDM601_1383

30. Acyl-[acyl-carrier-protein]:malonyl-[acyl-carrier-protein] C-acyltransferase (decarboxylating), EC 2.3.1.179, 2.3.1.180, 2.3.1.41, 2.3.1.85, 2.3.1.86
   acetyl-[acyl-carrier protein] + carboxyacetyl-[acyl-carrier protein] <-> acetoacetyl-[acyl-carrier protein] + CO(2) + holo-[acyl-carrier protein]  (intracellular)
   Genes: JDM601_1383

31. hexanoyl-[acyl-carrier protein]:malonyl-[acyl-carrier-protein] C-acyltransferase (decarboxylating), EC 2.3.1.179, 2.3.1.180, 2.3.1.41, 2.3.1.85, 2.3.1.86
   CO(2) + 3-Oxooctanoyl-[acp] + holo-[acyl-carrier protein] <-> carboxyacetyl-[acyl-carrier protein] + Hexanoyl-[acp]  (intracellular)
   Genes: JDM601_1383

32. Hexanoyl-[acyl-carrier protein]:malonyl-CoA C-acyltransferase(decarboxylating, oxoacyl- and enoyl-reducing), EC 1.3.1.9, 2.3.1.86
   H(+) + NADH(2-) + trans-Hex-2-enoyl-[acp] <-> Hexanoyl-[acp] + NAD(+)  (intracellular)
   Genes: JDM601_1383

33. Hexanoyl-[acyl-carrier protein]:oxoacyl- and enoyl-reducing and thioester-hydrolysing), EC 1.3.1.10, 2.3.1.85
   H(+) + trans-Hex-2-enoyl-[acp] + NADPH <-> Hexanoyl-[acp] + NADP(+)  (intracellular)
   Genes: JDM601_1383

34. Tetradecanoyl-[acyl-carrier protein]:malonyl-CoA C-acyltransferase(decarboxylating, oxoacyl- and enoyl-reducing and thioester-hydrolysing), EC 1.3.1.10, 2.3.1.85
   H(+) + trans-Tetradec-2-enoyl-[acp] + NADPH <-> NADP(+) + myristoyl-[acyl-carrier protein]  (intracellular)
   Genes: JDM601_1383

35. Tetradecanoyl-[acyl-carrier protein]:malonyl-[acyl-carrier-protein] C-acyltransferase (decarboxylating), EC 2.3.1.179, 2.3.1.180, 2.3.1.41, 2.3.1.85, 2.3.1.86
   CO(2) + 3-oxopalmitoyl-[acyl-carrier protein] + holo-[acyl-carrier protein] <-> carboxyacetyl-[acyl-carrier protein] + myristoyl-[acyl-carrier protein]  (intracellular)
   Genes: JDM601_1383

36. Octanoyl-[acyl-carrier protein]:malonyl-[acyl-carrier-protein] C-acyltransferase (decarboxylating), EC 2.3.1.179, 2.3.1.180, 2.3.1.41, 2.3.1.85, 2.3.1.86
   CO(2) + 3-Oxodecanoyl-[acp] + holo-[acyl-carrier protein] <-> carboxyacetyl-[acyl-carrier protein] + octanoyl-[acyl-carrier protein]  (intracellular)
   Genes: JDM601_1383

37. Decanoyl-[acyl-carrier protein]:malonyl-[acyl-carrier-protein] C-acyltransferase (decarboxylating), EC 2.3.1.179, 2.3.1.180, 2.3.1.41, 2.3.1.85, 2.3.1.86
   CO(2) + 3-Oxododecanoyl-[acp] + holo-[acyl-carrier protein] <-> decanoyl-[acyl-carrier protein] + carboxyacetyl-[acyl-carrier protein]  (intracellular)
   Genes: JDM601_1383

38. Decanoyl-[acyl-carrier protein]:malonyl-CoA C-acyltransferase(decarboxylating, oxoacyl- and enoyl-reducing), EC 1.3.1.9, 2.3.1.86
   H(+) + NADH(2-) + trans-Dec-2-enoyl-[acp] <-> decanoyl-[acyl-carrier protein] + NAD(+)  (intracellular)
   Genes: JDM601_1383

39. Decanoyl-[acyl-carrier protein]:malonyl-CoA C-acyltransferase(decarboxylating, oxoacyl- and enoyl-reducing and thioester-hydrolysing), EC 1.3.1.10, 2.3.1.85
   H(+) + trans-Dec-2-enoyl-[acp] + NADPH <-> decanoyl-[acyl-carrier protein] + NADP(+)  (intracellular)
   Genes: JDM601_1383

40. Dodecanoyl-[acyl-carrier protein]: malonyl-CoA C-acyltransferase(decarboxylating, oxoacyl- and enoyl-reducing and thioester-hydrolysing), EC 1.3.1.10, 2.3.1.85
   H(+) + trans-Dodec-2-enoyl-[acp] + NADPH <-> NADP(+) + a dodecanoyl-[acp]  (intracellular)
   Genes: JDM601_1383

41. dodecanoyl-[acyl-carrier-protein]:malonyl-[acyl-carrier-protein] C-acyltransferase (decarboxylating), EC 2.3.1.179, 2.3.1.180, 2.3.1.41, 2.3.1.85, 2.3.1.86
   CO(2) + 3-Oxotetradecanoyl-[acp] + holo-[acyl-carrier protein] <-> carboxyacetyl-[acyl-carrier protein] + a dodecanoyl-[acp]  (intracellular)
   Genes: JDM601_1383

42. Dodecanoyl-[acyl-carrier protein]:malonyl-CoA C-acyltransferase(decarboxylating, oxoacyl- and enoyl-reducing), EC 1.3.1.9, 2.3.1.86
   H(+) + NADH(2-) + trans-Dodec-2-enoyl-[acp] <-> a dodecanoyl-[acp] + NAD(+)  (intracellular)
   Genes: JDM601_1383

43. Octanoyl-[acyl-carrier protein]:malonyl-CoA C-acyltransferase(decarboxylating, oxoacyl- and enoyl-reducing), EC 1.3.1.9, 2.3.1.86
   H(+) + NADH(2-) + trans-Oct-2-enoyl-[acp] <-> NAD(+) + octanoyl-[acyl-carrier protein]  (intracellular)
   Genes: JDM601_1383

44. Tetradecanoyl-[acyl-carrier protein]:malonyl-CoA C-acyltransferase(decarboxylating, oxoacyl- and enoyl-reducing), EC 1.3.1.9, 2.3.1.86
   H(+) + NADH(2-) + trans-Tetradec-2-enoyl-[acp] <-> myristoyl-[acyl-carrier protein] + NAD(+)  (intracellular)
   Genes: JDM601_1383

45. Octanoyl-[acyl-carrier protein]:malonyl-CoA C-acyltransferase(decarboxylating, oxoacyl- and enoyl-reducing and thioester-hydrolysing), EC 1.3.1.10, 2.3.1.85
   H(+) + trans-Oct-2-enoyl-[acp] + NADPH <-> NADP(+) + octanoyl-[acyl-carrier protein]  (intracellular)
   Genes: JDM601_1383

46. Acetyl-CoA:carbon-dioxide ligase (ADP-forming), EC 6.4.1.2
   H(+) + malonyl-CoA(5-) + ADP + phosphate <-> acetyl-CoA(4-) + ATP + bicarbonate  (intracellular)
   Genes: JDM601_0826 or JDM601_1404 or JDM601_3045

47. Palmitate:CoA ligase (AMP-forming), EC 6.2.1.12, 6.2.1.3
   diphosphate(3-) + AMP + palmitoyl-CoA <-> palmitate + CoA + ATP  (intracellular)
   Genes: JDM601_1716 or MetaCyc_GHLX_34_MONOMER or MetaCyc_GHLX_122_MONOMER or MetaCyc_GHLX_181_MONOMER or MetaCyc_GHLX_191_MONOMER or MetaCyc_GHLX_261_MONOMER or MetaCyc_GHLX_377_MONOMER or MetaCyc_GHLX_734_MONOMER or MetaCyc_GHLX_751_MONOMER or MetaCyc_GHLX_754_MONOMER or MetaCyc_GHLX_867_MONOMER or MetaCyc_GHLX_1198_MONOMER or MetaCyc_GHLX_1267_MONOMER or MetaCyc_GHLX_1424_MONOMER or MetaCyc_GHLX_1651_MONOMER or MetaCyc_GHLX_1746_MONOMER or MetaCyc_GHLX_1872_MONOMER or MetaCyc_GHLX_2001_MONOMER or MetaCyc_GHLX_2044_MONOMER or MetaCyc_GHLX_2209_MONOMER or MetaCyc_GHLX_2445_MONOMER or MetaCyc_GHLX_2560_MONOMER or MetaCyc_GHLX_3297_MONOMER or MetaCyc_GHLX_3306_MONOMER or MetaCyc_GHLX_3403_MONOMER or MetaCyc_GHLX_3434_MONOMER or MetaCyc_GHLX_3446_MONOMER or MetaCyc_GHLX_3447_MONOMER or MetaCyc_GHLX_3448_MONOMER or MetaCyc_GHLX_3457_MONOMER or MetaCyc_GHLX_3468_MONOMER or MetaCyc_GHLX_3470_MONOMER or MetaCyc_GHLX_3561_MONOMER or MetaCyc_GHLX_3693_MONOMER or MetaCyc_GHLX_3703_MONOMER or MetaCyc_GHLX_3762_MONOMER or MetaCyc_GHLX_3796_MONOMER or MetaCyc_GHLX_3825_MONOMER or MetaCyc_GHLX_3830_MONOMER or MetaCyc_GHLX_3859_MONOMER or MetaCyc_GHLX_3884_MONOMER or MetaCyc_GHLX_4075_MONOMER or MetaCyc_GHLX_4129_MONOMER or MetaCyc_GHLX_4241_MONOMER or MetaCyc_GHLX_4311_MONOMER

Genes: JDM601_0873, JDM601_1040, JDM601_3526, JDM601_0225, JDM601_3410, JDM601_3633, JDM601_3715, JDM601_1383, JDM601_1652, JDM601_1716, MetaCyc_GHLX_34_MONOMER, MetaCyc_GHLX_122_MONOMER, MetaCyc_GHLX_181_MONOMER, MetaCyc_GHLX_191_MONOMER, MetaCyc_GHLX_261_MONOMER, MetaCyc_GHLX_377_MONOMER, MetaCyc_GHLX_734_MONOMER, MetaCyc_GHLX_751_MONOMER, MetaCyc_GHLX_754_MONOMER, MetaCyc_GHLX_867_MONOMER, MetaCyc_GHLX_1198_MONOMER, MetaCyc_GHLX_1267_MONOMER, MetaCyc_GHLX_1424_MONOMER, MetaCyc_GHLX_1651_MONOMER, MetaCyc_GHLX_1746_MONOMER, MetaCyc_GHLX_1872_MONOMER, MetaCyc_GHLX_2001_MONOMER, MetaCyc_GHLX_2044_MONOMER, MetaCyc_GHLX_2209_MONOMER, MetaCyc_GHLX_2445_MONOMER, MetaCyc_GHLX_2560_MONOMER, MetaCyc_GHLX_3297_MONOMER, MetaCyc_GHLX_3306_MONOMER, MetaCyc_GHLX_3403_MONOMER, MetaCyc_GHLX_3434_MONOMER, MetaCyc_GHLX_3446_MONOMER, MetaCyc_GHLX_3447_MONOMER, MetaCyc_GHLX_3448_MONOMER, MetaCyc_GHLX_3457_MONOMER, MetaCyc_GHLX_3468_MONOMER, MetaCyc_GHLX_3470_MONOMER, MetaCyc_GHLX_3561_MONOMER, MetaCyc_GHLX_3693_MONOMER, MetaCyc_GHLX_3703_MONOMER, MetaCyc_GHLX_3762_MONOMER, MetaCyc_GHLX_3796_MONOMER, MetaCyc_GHLX_3825_MONOMER, MetaCyc_GHLX_3830_MONOMER, MetaCyc_GHLX_3859_MONOMER, MetaCyc_GHLX_3884_MONOMER, MetaCyc_GHLX_4075_MONOMER, MetaCyc_GHLX_4129_MONOMER, MetaCyc_GHLX_4241_MONOMER, MetaCyc_GHLX_4311_MONOMER, JDM601_0826, JDM601_1404, JDM601_3045

Subsystem: Fatty acid biosynthesis